iPae_1146 (maxm4/paSAmcs): Propanoate metabolism
Organism: Pseudomonas aeruginosa PAO1
9 reactions and 16 genes.

- NAD + CoA + 3-Oxopropanoate <=> NADH + CO2 + Acetyl-CoA in the cytoplasm. methylmalonate-semialdehyde dehydrogenase (malonic semialdehyde) (EC 1.2.1.18, 1.2.1.27), encoded by PA0130 or PA0747 or mmsA.
- Acetyl-CoA + ATP + H2CO3 <=> H+ + Phosphate + ADP + Malonyl-CoA in the cytoplasm. acetyl-CoA carboxylase (EC 6.4.1.2), encoded by accA and accB and accC and accD.
- NAD + CoA + 3-Oxo-2-methylpropanoate <=> NADH + CO2 + Propionyl-CoA in the cytoplasm. methylmalonate-semialdehyde dehydrogenase (EC 1.2.1.27), encoded by mmsA or PA0130 or PA0747.
- CoA + Propionyladenylate <=> Propionyl-CoA + AMP in the cytoplasm. Propinol adenylateCoA ligase (AMP-forming) (EC 6.2.1.1, 6.2.1.17), encoded by acsB or acsA or PA3568 or PA2555.
- H+ + Phosphate + Propionyl-CoA => CoA + Propionyl_phosphate in the cytoplasm. acetyl-CoAphosphate acetyltransferase (EC 2.3.1.8), encoded by pta. Closed in the default model.
- PPi + Propionyladenylate => H+ + ATP + Propionate in the cytoplasm. PropanoateCoA ligase (AMP-forming) (EC 6.2.1.1, 6.2.1.17), encoded by acsB or acsA or PA3568 or PA2555. Closed in the default model.
- H+ + ATP + Propionate => ADP + Propionyl_phosphate in the cytoplasm. ATPacetate phosphotransferase (EC 2.7.2.1, 2.7.2.15), encoded by ackA. Closed in the default model.
- CoA + Succinate + ATP <=> Phosphate + ADP + Succinyl-CoA in the cytoplasm. succinyl-CoA synthetase (ADP-forming) (EC 6.2.1.4, 6.2.1.5), encoded by sucC and sucD.
- 3-Oxopropanoate + L-Alanine <=> Pyruvate + beta-Alanine in the cytoplasm. beta-alanine--pyruvate transaminase (EC 2.6.1.18), encoded by PA0132.